Inositol phosphate metabolism in Prochlorococcus marinus subsp. pastoris (strain CCMP1986 / MED4)
Subsystem of Path2Models BMID000000141207, a genome-scale metabolic model of Prochlorococcus marinus subsp. pastoris (strain CCMP1986 / MED4). It holds 4 reactions and 3 genes.
The model assigns no subsystems; reactions are grouped by the KEGG pathway of their KEGG reaction, so a group may be only a fragment of its pathway. Arrows are two-way because the pipeline did not curate directions.

1. D-glyceraldehyde-3-phosphate aldose-ketose-isomerase, EC 5.3.1.1
   glycerone phosphate ⇌ D-glyceraldehyde 3-phosphate  (intracellular)
   Genes: PMM0829
   KEGG R01015

2. 1D-myo-Inositol 3-phosphate phosphohydrolase, EC 3.1.3.25
   H2O + 1D-myo-inositol 3-phosphate(2-) ⇌ myo-inositol + phosphate  (intracellular)
   Genes: PMM0096 or PMM0899
   KEGG R01187

3. 1D-myo-Inositol 4-phosphate phosphohydrolase, EC 3.1.3.25
   H2O + 1D-myo-inositol 4-phosphate(2-) ⇌ myo-inositol + phosphate  (intracellular)
   Genes: PMM0096 or PMM0899
   KEGG R01186

4. 1D-myo-Inositol 1-phosphate phosphohydrolase, EC 3.1.3.25
   H2O + 1D-myo-inositol 1-phosphate(2-) ⇌ myo-inositol + phosphate  (intracellular)
   Genes: PMM0096 or PMM0899
   KEGG R01185